360106.6 (emmamglass/PATHGENN): Pentose and glucuronate interconversions
Organism: Campylobacter fetus subsp. fetus 82-40
3 reactions and 3 genes.
The model file names no subsystems; reactions are grouped by the subsystem or pathway that their identifiers have in BiGG, VMH, KEGG or MetaCyc, so a group may be only a fragment of its pathway.
Gene identifiers with a prefix, such as cff:CFF8240_1064, appear to be sequence matches in KEGG and can belong to other species.

1. D-Altronate Hydro-Lyase (2-Dehydro-3-Deoxy-D-Gluconate-Forming) (rxn01122_c), EC 4.2.1.7
   D-Altronate => H2O + 2-keto-3-deoxygluconate  (cytosol)
   Genes: cff:CFF8240_1064

2. GALU (rxn38117_c), EC 2.7.7.9
   UTP + Glucose-1-phosphate <=> PPi + UDP-glucose  (cytosol)
   Genes: cff:CFF8240_0078

3. 2-Dehydro-3-Deoxy-D-Pentonate Glycolaldehyde-Lyase (Pyruvate-Forming) (rxn01306_c), EC 4.1.2.28
   2-Dehydro-3-deoxy-D-xylonate <=> Pyruvate + Glycolaldehyde  (cytosol)
   Genes: cff:CFF8240_1063

Genes: cff:CFF8240_1064, cff:CFF8240_0078, cff:CFF8240_1063